Path2Models BMID000000142789: C5-Branched dibasic acid metabolism
Organism: Streptococcus mutans GS-5
5 reactions and 7 genes.
The model assigns no subsystems; reactions are grouped by the KEGG pathway of their KEGG reaction, so a group may be only a fragment of its pathway. Arrows are two-way because the pipeline did not curate directions.

1. R03898, EC 4.2.1.35
   H2O + citraconate(2-) <-> D-erythro-3-methylmalate(2-)  (intracellular)
   Genes: SMUGS5_06155 or SMUGS5_06160
   KEGG R03898

2. (2R,3S)-3-methylmalate:NAD+ oxidoreductase, EC 1.1.1.85, 1.1.1.n5
   NADH(2-) + CO(2) + 2-oxobutanoate <-> D-erythro-3-methylmalate(2-) + NAD(+)  (intracellular)
   Genes: SMUGS5_06165
   KEGG R00994

3. (R)-2-Methylmalate hydro-lyase, EC 4.2.1.35
   H2O + citraconate(2-) <-> D-citramalate(2-)  (intracellular)
   Genes: SMUGS5_06155 or SMUGS5_06160
   KEGG R03896

4. pyruvate:pyruvate acetaldehydetransferase (decarboxylating), EC 2.2.1.6, 4.1.3.18
   H(+) + 2 pyruvate <-> CO(2) + 2-acetyllactate  (intracellular)
   Genes: SMUGS5_00885 or SMUGS5_00890 or SMUGS5_06480
   KEGG R00006, R00226

5. 2-Acetolactate carboxy-lyase, EC 4.1.1.5
   H(+) + 2-acetyllactate <-> CO(2) + (R)-acetoin  (intracellular)
   Genes: SMUGS5_06475
   KEGG R02947, R02948